Alanine and Aspartate Metabolism in Clostridium disporicum 2789STDY5834856
Subsystem of EMBL GEMs Clostridium disporicum 2789STDY5834856, a genome-scale metabolic model of Clostridium disporicum 2789STDY5834856. It holds 8 reactions and 12 genes.
The model file names no subsystems; reactions are grouped by the subsystem or pathway that their identifiers have in BiGG, VMH, KEGG or MetaCyc, so a group may be only a fragment of its pathway.

- L-Alanine <-> D-Alanine in the cytosol. Alanine racemase (EC 5.1.1.1), encoded by WP_055267643.1.
- 2-Oxoglutarate + L-Alanine <-> L-Glutamate + Pyruvate in the cytosol. L-alanine transaminase (EC 2.6.1.2), encoded by WP_055264153.1.
- 2-Oxoglutarate + L-Aspartate <-> L-Glutamate + Oxaloacetate in the cytosol. Aspartate transaminase (EC 2.6.1.1), encoded by WP_055264097.1 or WP_055264639.1 or WP_055264839.1.
- L-Asparagine + H2O -> L-Aspartate + Ammonium in the cytosol. L-asparaginase (EC 3.5.1.38), encoded by WP_055263225.1 or WP_055264364.1.
- L-Aspartate + ATP + L-Glutamine + H2O -> AMP + L-Asparagine + L-Glutamate + H+ + Diphosphate in the cytosol. Asparagine synthase (glutamine-hydrolysing) (EC 6.3.5.4), encoded by WP_055266277.1 or WP_055266478.1.
- L-Aspartate + ATP + Ammonium -> AMP + L-Asparagine + H+ + Diphosphate in the cytosol. Asparagine synthetase (EC 6.3.1.1), encoded by WP_055267957.1.
- L-Aspartate + H2O + O2 -> Hydrogen peroxide + Ammonium + Oxaloacetate in the cytosol. L-aspartate oxidase (EC 1.4.3.2), encoded by WP_055263977.1.
- L-Aspartate -> Fumarate + Ammonium in the cytosol. L-aspartase (EC 4.3.1.1), encoded by WP_055264368.1.